One subsystem of eciCG875 (xueliang20/MPECMM), a genome-scale metabolic model of Corynebacterium glutamicum ATCC 13032: 13 reactions and 9 genes.
The model file names no subsystems; reactions are grouped by the subsystem or pathway that their identifiers have in BiGG, VMH, KEGG or MetaCyc, so a group may be only a fragment of its pathway.

1. myo-inositol 1-phosphate synthase, EC 5.5.1.4
   D-Glucose 6-phosphate → 1D-myo-Inositol 3-phosphate  (cytosol)
   Genes: cg3323 Closed in the default model.

2. 1D-myo-Inositol 3-phosphate phosphohydrolase, EC 3.1.3.25
   H2O + 1D-myo-Inositol 3-phosphate → Phosphate + myo-Inositol  (cytosol) Closed in the default model.

3. myo-inositol 2-dehydrogenase, EC 1.1.1.18
   Nicotinamide adenine dinucleotide + myo-Inositol → H+ + Nicotinamide adenine dinucleotide - reduced + 2-Inosose  (cytosol)
   Genes: cg0204 or cg2313 or cg3391 or cg3392 Closed in the default model.

4. myo-inosose-2 dehydratase, EC 4.2.1.44
   2-Inosose → H2O + 3D-(3,5/4)-Trihydroxycyclohexane-1,2-dione  (cytosol)
   Genes: cg0203 Closed in the default model.

5. THcHDO hydrolase, EC 3.7.1.22
   H2O + 3D-(3,5/4)-Trihydroxycyclohexane-1,2-dione → 5-Deoxy-D-glucuronate  (cytosol)
   Genes: cg0202 Closed in the default model.

6. 5-deoxy-glucuronate isomerase, EC 5.3.1.30
   5-Deoxy-D-glucuronate → 5-dehydro-2-deoxy-D-gluconate  (cytosol)
   Genes: cg0201 Closed in the default model.

7. 5-dehydro-2-deoxygluconokinase, EC 2.7.1.92
   ATP + 5-dehydro-2-deoxy-D-gluconate → ADP + 6-Phospho-5-dehydro-2-deoxy-D-gluconate  (cytosol)
   Genes: cg0197 Closed in the default model.

8. 1D-myo-Inositol 3-phosphate phosphohydrolase, EC 3.1.3.25
   H2O [cytosol] + 1D-myo-Inositol 3-phosphate [cytosol] + 2.51925e-05 prot_Q8NPA5 → Phosphate [cytosol] + myo-Inositol [cytosol]

9. 1D-myo-Inositol 3-phosphate phosphohydrolase, EC 3.1.3.25
   H2O [cytosol] + 1D-myo-Inositol 3-phosphate [cytosol] + 0.000196032 prot_Q8NNT8 → Phosphate [cytosol] + myo-Inositol [cytosol]

10. 1D-myo-Inositol 4-phosphate phosphohydrolase, EC 3.1.3.25
   H2O + 1D-myo-Inositol 4-phosphate → Phosphate + myo-Inositol  (cytosol) Closed in the default model.

11. Myo Inositol 1 phosphate synthase, EC 5.5.1.4
   D-Glucose 6-phosphate [cytosol] + 6.25341e-06 prot_Q8NLE6 → 1D-myo-Inositol 3-phosphate [cytosol]

12. 1D-myo-Inositol 4-phosphate phosphohydrolase, EC 3.1.3.25
   H2O [cytosol] + 1D-myo-Inositol 4-phosphate [cytosol] + 2.51925e-05 prot_Q8NPA5 → Phosphate [cytosol] + myo-Inositol [cytosol]

13. 1D-myo-Inositol 4-phosphate phosphohydrolase, EC 3.1.3.25
   H2O [cytosol] + 1D-myo-Inositol 4-phosphate [cytosol] + 0.000196032 prot_Q8NNT8 → Phosphate [cytosol] + myo-Inositol [cytosol]

Genes: cg0201, cg0197, cg0202, cg0203, cg0204, cg2313, cg3391, cg3392, cg3323

Subsystem: Inositol phosphate metabolism